Pathway: Glycolysis / Gluconeogenesis - Klebsiella sp. LTGPAF-6F
KEGG pathway kll00010
Organism: Klebsiella sp. LTGPAF-6F (Prokaryotes > Bacteria > Enterobacteria > Klebsiella)
Derived from the reference map by orthology, which does not show that the pathway is active here.
Class: Metabolism > Carbohydrate metabolism

Glycolysis is the process of converting glucose into pyruvate and generating small amounts of ATP (energy) and NADH (reducing power). It is a central pathway that produces important precursor metabolites: six-carbon compounds of glucose-6P and fructose-6P and three-carbon compounds of glycerone-P, glyceraldehyde-3P, glycerate-3P, phosphoenolpyruvate, and pyruvate. Acetyl-CoA, another important precursor metabolite, is produced by oxidative decarboxylation of pyruvate. When the enzyme genes of this pathway are examined in completely sequenced genomes, the reaction steps of three-carbon compounds from glycerone-P to pyruvate form a conserved core module, which is found in almost all organisms and which sometimes contains operon structures in bacterial genomes. Gluconeogenesis is a synthesis pathway of glucose from noncarbohydrate precursors. It is essentially a reversal of glycolysis with minor variations of alternative paths.

[Glycolysis (Embden-Meyerhof pathway), glucose => pyruvate (module M00001, complete in this genome)]
Step 1: alpha-D-Glucose => alpha-D-Glucose 6-phosphate. ATP + alpha-D-Glucose <=> ADP + alpha-D-Glucose 6-phosphate (R01786, EC 2.7.1.2). Catalysed by glucokinase: BJF97_20905.
Step 2: alpha-D-Glucose 6-phosphate <=> D-Fructose 6-phosphate (R13199, EC 5.3.1.9). Catalysed by glucose-6-phosphate isomerase: BJF97_01560.
Step 3: D-Fructose 6-phosphate => D-Fructose 1,6-bisphosphate. ATP + D-Fructose 6-phosphate <=> ADP + D-Fructose 1,6-bisphosphate (R00756, EC 2.7.1.11). Catalysed by 6-phosphofructokinase 1: BJF97_00235, BJF97_00530; 6-phosphofructokinase 2: BJF97_17105.
Step 4: D-Fructose 1,6-bisphosphate <=> Glycerone phosphate + D-Glyceraldehyde 3-phosphate (R01068, EC 4.1.2.13). Catalysed by fructose-bisphosphate aldolase, class II: BJF97_00250, BJF97_24770, BJF97_28280, BJF97_28285; fructose-bisphosphate aldolase, class I: BJF97_19685.
Step 5: Glycerone phosphate <=> D-Glyceraldehyde 3-phosphate. D-Glyceraldehyde 3-phosphate <=> Glycerone phosphate (R01015, EC 5.3.1.1). Catalysed by triosephosphate isomerase (TIM): BJF97_28205.
Step 6: D-Glyceraldehyde 3-phosphate <=> 3-Phospho-D-glyceroyl phosphate. D-Glyceraldehyde 3-phosphate + Orthophosphate + NAD+ <=> 3-Phospho-D-glyceroyl phosphate + NADH + H+ (R01061, EC 1.2.1.12). Catalysed by glyceraldehyde 3-phosphate dehydrogenase (phosphorylating): BJF97_12370, BJF97_13585, BJF97_13755.
Step 7: 3-Phospho-D-glyceroyl phosphate <=> 3-Phospho-D-glycerate. ATP + 3-Phospho-D-glycerate <=> ADP + 3-Phospho-D-glyceroyl phosphate (R01512, EC 2.7.2.3). Catalysed by phosphoglycerate kinase: BJF97_24775.
Step 8: 3-Phospho-D-glycerate <=> 2-Phospho-D-glycerate. 2-Phospho-D-glycerate <=> 3-Phospho-D-glycerate (R01518, EC 5.4.2.11, 5.4.2.12). Catalysed by 2,3-bisphosphoglycerate-dependent phosphoglycerate mutase: gpmA (BJF97_02490), gpmA (BJF97_09165); 2,3-bisphosphoglycerate-independent phosphoglycerate mutase: BJF97_27995; 2,3-bisphosphoglycerate-dependent phosphoglycerate mutase: BJF97_04655, BJF97_13550.
Step 9: 2-Phospho-D-glycerate <=> Phosphoenolpyruvate. 2-Phospho-D-glycerate <=> Phosphoenolpyruvate + H2O (R00658, EC 4.2.1.11). Catalysed by enolase 1/2/3: BJF97_02465, BJF97_23400, BJF97_31135.
Step 10: Phosphoenolpyruvate => Pyruvate. ATP + Pyruvate <=> ADP + Phosphoenolpyruvate (R00200, EC 2.7.1.40). Catalysed by pyruvate kinase: BJF97_16905, BJF97_18050.

[Gluconeogenesis, oxaloacetate => fructose-6P (module M00003, complete in this genome)]
Step 1: Oxaloacetate => Phosphoenolpyruvate. ATP + Oxaloacetate <=> ADP + Phosphoenolpyruvate + CO2 (R00341, EC 4.1.1.49). Catalysed by phosphoenolpyruvate carboxykinase (ATP): BJF97_17545, BJF97_26850.
Step 2: Phosphoenolpyruvate <=> 2-Phospho-D-glycerate. Reaction R00658 (BJF97_02465, BJF97_23400, BJF97_31135), as in step 9 of module M00001.
Step 3: 2-Phospho-D-glycerate <=> 3-Phospho-D-glycerate. Reaction R01518 (gpmA, BJF97_27995, BJF97_04655, BJF97_13550), as in step 8 of module M00001.
Step 4: 3-Phospho-D-glycerate <=> 3-Phospho-D-glyceroyl phosphate. Reaction R01512 (BJF97_24775), as in step 7 of module M00001.
Step 5: 3-Phospho-D-glyceroyl phosphate <=> D-Glyceraldehyde 3-phosphate. Reaction R01061 (BJF97_12370, BJF97_13585, BJF97_13755), as in step 6 of module M00001.
Step 6: D-Glyceraldehyde 3-phosphate <=> Glycerone phosphate. Reaction R01015 (BJF97_28205), as in step 5 of module M00001.
Step 7: Glycerone phosphate + D-Glyceraldehyde 3-phosphate <=> D-Fructose 1,6-bisphosphate. Reaction R01068 (BJF97_00250, BJF97_24770, BJF97_28280, BJF97_28285, BJF97_19685), as in step 4 of module M00001.
Step 8: D-Fructose 1,6-bisphosphate => D-Fructose 6-phosphate. D-Fructose 1,6-bisphosphate + H2O <=> D-Fructose 6-phosphate + Orthophosphate (R00762, EC 3.1.3.11). Catalysed by fructose-1,6-bisphosphatase II: BJF97_28185; fructose-1,6-bisphosphatase I: BJF97_03525.

[Pyruvate oxidation, pyruvate => acetyl-CoA (module M00307, complete in this genome)]
Step 1: Pyruvate + Thiamin diphosphate => 2-(alpha-Hydroxyethyl)thiamine diphosphate. Pyruvate + Thiamin diphosphate <=> 2-(alpha-Hydroxyethyl)thiamine diphosphate + CO2 (R00014, EC 1.2.4.1). Catalysed by pyruvate dehydrogenase E1 component: BJF97_05320.
Step 2: 2-(alpha-Hydroxyethyl)thiamine diphosphate + Enzyme N6-(lipoyl)lysine <=> [Dihydrolipoyllysine-residue acetyltransferase] S-acetyldihydrolipoyllysine + Thiamin diphosphate (R03270, EC 1.2.4.1). Catalysed by pyruvate dehydrogenase E1 component: BJF97_05320.
Step 3: [Dihydrolipoyllysine-residue acetyltransferase] S-acetyldihydrolipoyllysine <=> Acetyl-CoA + Enzyme N6-(dihydrolipoyl)lysine. Acetyl-CoA + Enzyme N6-(dihydrolipoyl)lysine <=> CoA + [Dihydrolipoyllysine-residue acetyltransferase] S-acetyldihydrolipoyllysine (R02569, EC 2.3.1.12). Catalysed by pyruvate dehydrogenase E2 component (dihydrolipoyllysine-residue acetyltransferase): aceF (BJF97_05325), BJF97_14670.
* Alternative to steps 1-3: Pyruvate => Acetyl-CoA. Pyruvate + CoA + NAD+ <=> Acetyl-CoA + CO2 + NADH + H+ (R00209, EC 1.2.1.104). Catalysed by pyruvate dehydrogenase E1 component: BJF97_05320; dihydrolipoyl dehydrogenase: BJF97_05330, BJF97_14665; pyruvate dehydrogenase E2 component (dihydrolipoyllysine-residue acetyltransferase): aceF, BJF97_14670. Alternatively: 2 Reduced ferredoxin + Acetyl-CoA + CO2 + 2 H+ <=> 2 Oxidized ferredoxin + Pyruvate + CoA (R01196, EC 1.2.7.1). Catalysed by pyruvate-ferredoxin/flavodoxin oxidoreductase: BJF97_13355, BJF97_19150. Alternatively: Pyruvate + CoA + Oxidized flavodoxin <=> Acetyl-CoA + CO2 + Reduced flavodoxin (R10866, EC 1.2.8.1). Catalysed by pyruvate-ferredoxin/flavodoxin oxidoreductase: BJF97_13355, BJF97_19150.
Step 4: Enzyme N6-(dihydrolipoyl)lysine <=> Enzyme N6-(lipoyl)lysine. Enzyme N6-(dihydrolipoyl)lysine + NAD+ <=> Enzyme N6-(lipoyl)lysine + NADH + H+ (R07618, EC 1.8.1.4). Catalysed by dihydrolipoyl dehydrogenase: BJF97_05330, BJF97_14665.

[Further reactions]
* alpha-D-Glucose <=> beta-D-Glucose (R01602, EC 5.1.3.3). Catalysed by aldose 1-epimerase: BJF97_09170, BJF97_21595.
* beta-D-Glucose => beta-D-Glucose 6-phosphate. ATP + beta-D-Glucose <=> ADP + beta-D-Glucose 6-phosphate (R01600, EC 2.7.1.2). Catalysed by glucokinase: BJF97_20905.
* alpha-D-Glucose 6-phosphate <=> beta-D-Glucose 6-phosphate (R02739, EC 5.1.3.15, 5.3.1.9). Catalysed by glucose-6-phosphate 1-epimerase: BJF97_02865, BJF97_12365; glucose-6-phosphate isomerase: BJF97_01560.
* alpha-D-Glucose 6-phosphate <=> beta-D-Fructose 6-phosphate (R02740, EC 5.3.1.9). Catalysed by glucose-6-phosphate isomerase: BJF97_01560.
* Pyruvate <=> Phosphoenolpyruvate. ATP + Pyruvate + H2O <=> AMP + Phosphoenolpyruvate + Orthophosphate (R00199, EC 2.7.9.2). Catalysed by pyruvate, water dikinase: BJF97_17010.
* Acetate => Acetyl-CoA. ATP + Acetate + CoA <=> AMP + Diphosphate + Acetyl-CoA (R00235, EC 6.2.1.1). Catalysed by acetyl-CoA synthetase: BJF97_01850.
* Acetaldehyde <=> Acetate. Acetaldehyde + NADP+ + H2O <=> Acetate + NADPH + H+ (R00711, EC 1.2.1.-). Catalysed by aldehyde dehydrogenase: BJF97_22535.
* (S)-Lactate <=> Pyruvate. (S)-Lactate + NAD+ <=> Pyruvate + NADH + H+ (R00703, EC 1.1.1.27). Catalysed by L-lactate dehydrogenase: BJF97_15475.
* Ethanol <=> Acetaldehyde. Ethanol + NADP+ <=> Acetaldehyde + NADPH + H+ (R00746, EC 1.1.1.2). Catalysed by alcohol/geraniol dehydrogenase (NADP+): BJF97_03825; alcohol dehydrogenase (NADP+): BJF97_28365.
* Ethanol <=> Acetaldehyde. Ethanol + NAD+ <=> Acetaldehyde + NADH + H+ (R00754, EC 1.1.1.1). Catalysed by S-(hydroxymethyl)glutathione dehydrogenase / alcohol dehydrogenase: BJF97_13800, BJF97_30515; alcohol dehydrogenase: BJF97_21175; acetaldehyde dehydrogenase / alcohol dehydrogenase: BJF97_17185; alcohol dehydrogenase, propanol-preferring: BJF97_14325; alcohol dehydrogenase: BJF97_00445, BJF97_30560.
* D-Glucose 1-phosphate => alpha-D-Glucose. D-Glucose 1-phosphate + H2O <=> alpha-D-Glucose + Orthophosphate (R00947, EC 3.1.3.10). Catalysed by glucose-1-phosphatase: BJF97_11230; glucose-1-phosphatase: BJF97_00135.
* D-Glucose 1-phosphate <=> alpha-D-Glucose 6-phosphate (R00959, EC 5.4.2.2). Catalysed by phosphoglucomutase: BJF97_08785.
* D-Glucose => alpha-D-Glucose 6-phosphate. Protein N(pi)-phospho-L-histidine + D-Glucose <=> Protein histidine + alpha-D-Glucose 6-phosphate (R02738, EC 2.7.1.199). Catalysed by sugar PTS system EIIA component: BJF97_21055; glucose PTS system EIICB or EIICBA component: BJF97_11625; maltose/glucose PTS system EIICB component: BJF97_16070.
* Salicin => Salicin 6-phosphate. Protein N(pi)-phospho-L-histidine + Salicin <=> Protein histidine + Salicin 6-phosphate (R04394, EC 2.7.1.-). Catalysed by beta-glucoside (arbutin/salicin/cellobiose) PTS system EIICB component: BJF97_22845; sugar PTS system EIIA component: BJF97_21055.
* Salicin 6-phosphate => beta-D-Glucose 6-phosphate. Salicin 6-phosphate + H2O <=> Salicyl alcohol + beta-D-Glucose 6-phosphate (R05134, EC 3.2.1.86). Catalysed by 6-phospho-beta-glucosidase: BJF97_03640, BJF97_12560; 6-phospho-beta-glucosidase: BJF97_07725, BJF97_09575, BJF97_16115, BJF97_19840, BJF97_21340, BJF97_22850, BJF97_22935, BJF97_23945, BJF97_24650.
* Arbutin => Arbutin 6-phosphate. Protein N(pi)-phospho-L-histidine + Arbutin <=> Protein histidine + Arbutin 6-phosphate (R05132, EC 2.7.1.-). Catalysed by beta-glucoside (arbutin/salicin/cellobiose) PTS system EIICB component: BJF97_22845; sugar PTS system EIIA component: BJF97_21055.
* Arbutin 6-phosphate => beta-D-Glucose 6-phosphate. Arbutin 6-phosphate + H2O <=> Hydroquinone + beta-D-Glucose 6-phosphate (R05133, EC 3.2.1.86). Catalysed by 6-phospho-beta-glucosidase: BJF97_03640, BJF97_12560; 6-phospho-beta-glucosidase: BJF97_07725, BJF97_09575, BJF97_16115, BJF97_19840, BJF97_21340, BJF97_22850, BJF97_22935, BJF97_23945, BJF97_24650.

[Compounds on the reference map, across all species]
Pyruvate; Acetyl-CoA; D-Glucose; Acetate; Oxaloacetate; Thiamin diphosphate; Phosphoenolpyruvate; Acetaldehyde; D-Fructose 6-phosphate; D-Glucose 1-phosphate; Glycerone phosphate; D-Glyceraldehyde 3-phosphate; (S)-Lactate; 3-Phospho-D-glycerate; beta-D-Glucose; 3-Phospho-D-glyceroyl phosphate; alpha-D-Glucose; D-Fructose 1,6-bisphosphate; Ethanol; 2-Phospho-D-glycerate; alpha-D-Glucose 6-phosphate; 2,3-Bisphospho-D-glycerate; beta-D-Glucose 6-phosphate; Salicin; 2-(alpha-Hydroxyethyl)thiamine diphosphate; Arbutin; Arbutin 6-phosphate; Salicin 6-phosphate; Enzyme N6-(lipoyl)lysine; Enzyme N6-(dihydrolipoyl)lysine; [Dihydrolipoyllysine-residue acetyltransferase] S-acetyldihydrolipoyllysine

[Modules complete in this genome]
* Glycolysis, core module involving three-carbon compounds (M00002)
* Gluconeogenesis, oxaloacetate => fructose-6P (M00003)
* Glycolysis (Embden-Meyerhof pathway), glucose => pyruvate (M00001)
* Pyruvate oxidation, pyruvate => acetyl-CoA (M00307)

[Related pathways]
* Citrate cycle (TCA cycle); Pentose phosphate pathway; Starch and sucrose metabolism; Pyruvate metabolism; Propanoate metabolism; Carbon fixation by Calvin cycle
